Inorganic Ion Transport and Metabolism in Escherichia coli str. K-12 substr. MG1655
Subsystem of fumarateaerobicNH4 (SBRG/MetPath), a genome-scale metabolic model of Escherichia coli str. K-12 substr. MG1655. It holds 112 reactions and 82 genes.

- Silver [cytosol] + H+ [extracellular space] => H+ [cytosol] + Silver [extracellular space]. Silver transport out via proton antiport, encoded by cusC [b0572] and cusF [b0573] and cusB [b0574] and cusA [b0575].
- 2 Aerobactin + FADH2 => 2 Aerobactin minus Fe3 + FAD + 2 Fe2+ + 2 H+ in the cytosol. Aerobactin reductase, no gene assigned.
- Aerobactin minus Fe3 [cytosol] + H+ [periplasm] => H+ [cytosol] + Aerobactin minus Fe3 [periplasm]. Aerobactin secretion (to periplasm), no gene assigned.
- Fe2+ [cytosol] + H+ [periplasm] => H+ [cytosol] + Fe2+ [periplasm]. Iron (Fe+2) transport out via proton antiport (periplasm), encoded by fieF [b3915].
- ATP [cytosol] + H2O [cytosol] + Fe2+ [periplasm] => ADP [cytosol] + Fe2+ [cytosol] + H+ [cytosol] + Phosphate [cytosol]. Iron (II) transport via ABC system (periplasm), encoded by feoB [b3409].
- Fe2+ [periplasm] + H+ [periplasm] => Fe2+ [cytosol] + H+ [cytosol]. Iron (II) transport in via proton symport (periplasm), encoded by mntH [b2392].
- Fe2+ [periplasm] => Fe2+ [cytosol]. Iron (+2) transport in via permease (no H+), encoded by zupT [b3040].
- 4 Fe2+ + 4 H+ + O2 => 4 Fe3+ + 2 H2O in the periplasm. Ferroxidase (EC 1.16.3.1), encoded by cueO [b0123].
- ATP [cytosol] + H2O [cytosol] + Fe3+ [periplasm] => ADP [cytosol] + Fe3+ [cytosol] + H+ [cytosol] + Phosphate [cytosol]. Iron (III) transport via ABC system (periplasm to cytoplasm) (EC 3.6.3.30), no gene assigned.
- 2 Aerobactin + Reduced FMN => 2 Aerobactin minus Fe3 + 2 Fe2+ + FMN + 2 H+ in the cytosol. Aerobactin reductase, no gene assigned.
- 2 Aerobactin + Reduced riboflavin => 2 Aerobactin minus Fe3 + 2 Fe2+ + 2 H+ + Riboflavin in the cytosol. Aerobactin reductase, no gene assigned.
- Aerobactin minus Fe3 + Fe3+ => Aerobactin in the extracellular space. Aerobactin Fe-loading reaction (spontaneous), spontaneous (no gene).
- Calcium [cytosol] + H+ [periplasm] => H+ [cytosol] + Calcium [periplasm]. Calcium (Ca+2) transport out via proton antiport (periplasm), encoded by chaA [b1216].
- Calcium [cytosol] + Sodium [periplasm] <=> Sodium [cytosol] + Calcium [periplasm]. Calcium / sodium antiporter (1:1), encoded by yrbG [b3196].
- H+ [cytosol] + 2 Chloride [periplasm] => 2 Chloride [cytosol] + H+ [periplasm]. Chloride transport out via proton antiport (2:1) (periplasm), encoded by clcA [b0155] or clcB [b1592].
- 2 Coprogen + FADH2 => 2 Coprogen unloaded (no Fe(III)) + FAD + 2 Fe2+ + 2 H+ in the cytosol. Coprogen(Fe(III)) reductase, no gene assigned.
- Coprogen unloaded (no Fe(III)) [cytosol] + H+ [periplasm] => H+ [cytosol] + Coprogen unloaded (no Fe(III)) [periplasm]. Coprogen unloaded secretion, no gene assigned.
- Coprogen unloaded (no Fe(III)) [periplasm] + H+ [periplasm] => H+ [cytosol] + Coprogen unloaded (no Fe(III)) [extracellular space]. Coprogen unloaded secretion (extracellular), no gene assigned.
- Coprogen unloaded (no Fe(III)) + Fe3+ => Coprogen in the extracellular space. Coprogen Fe-loading reaction (spontaneaous), spontaneous (no gene).
- 2 Coprogen + Reduced FMN => 2 Coprogen unloaded (no Fe(III)) + 2 Fe2+ + FMN + 2 H+ in the cytosol. Coprogen(Fe(III)) reductase, no gene assigned.
- 2 Coprogen + Reduced riboflavin => 2 Coprogen unloaded (no Fe(III)) + 2 Fe2+ + 2 H+ + Riboflavin in the cytosol. Coprogen(Fe(III)) reductase, no gene assigned.
- ATP [cytosol] + Cu+ [cytosol] + H2O [cytosol] => ADP [cytosol] + H+ [cytosol] + Phosphate [cytosol] + Cu+ [periplasm]. Copper (Cu +1) ABC transporter (periplasm) (EC 3.6.3.54), encoded by copA [b0484].
- 4 Cu+ + 4 H+ + O2 => 4 Cu2+ + 2 H2O in the periplasm. Cuprous Oxidase (Cu+1) (EC 1.16.3), encoded by cueO [b0123].
- Cu2+ [periplasm] => Cu2+ [cytosol]. Copper transport in via permease (no H+), encoded by zupT [b3040].
- ATP [cytosol] + Cu2+ [cytosol] + H2O [cytosol] => ADP [cytosol] + H+ [cytosol] + Phosphate [cytosol] + Cu2+ [periplasm]. Copper (Cu+2) ABC transporter (periplasm) (EC 3.6.3, 3.6.3.4), encoded by zntA [b3469].
- Hydrogen cyanide + Thiosulfate => H+ + Sulfite + Thiocyanate in the periplasm. Cyanide sulfurtransferase (periplasmic) (EC 2.8.1.1), encoded by pspE [b1308].
- Reduced FMN + Isethionic acid + O2 => FMN + Glycolaldehyde + H+ + H2O + Sulfite in the cytosol. FMNH2-dependent monooxygenase (EC 1.14.14.5), encoded by ssuD [b0935].
- Reduced FMN + Methanesulfonate + O2 => Formaldehyde + FMN + H+ + H2O + Sulfite in the cytosol. FMNH2-dependent monooxygenase (methanesulfonate) (EC 1.14.14.34, 1.14.14.5, 1.14.14.), encoded by ssuD [b0935].
- Ethanesulfonate + Reduced FMN + O2 => Acetaldehyde + FMN + H+ + H2O + Sulfite in the cytosol. FMNH2-dependent monooxygenase (ethanesulfonate), encoded by ssuD [b0935].
- Butanesulfonate + Reduced FMN + O2 => Butanal + FMN + H+ + H2O + Sulfite in the cytosol. FMNH2-dependent monooxygenase (butanesulfonate) (EC 1.14.14.5), encoded by ssuD [b0935].
- Reduced FMN + O2 + Sulfoacetate => FMN + Glyoxylate + H+ + H2O + Sulfite in the cytosol. FMNH2-dependent monooxygenase (sulfoacetate), encoded by ssuD [b0935].
- ATP [cytosol] + H2O [cytosol] + Fe(III)dicitrate [periplasm] => ADP [cytosol] + 2 Citrate [cytosol] + Fe3+ [cytosol] + H+ [cytosol] + Phosphate [cytosol]. Iron transport from ferric-dicitrate via ABC system (periplasm), encoded by fecB [b4290] and fecC [b4289] and fecD [b4288] and fecE [b4287].
- ATP [cytosol] + H2O [cytosol] + Ferric 2,3-dihydroxybenzoylserine [periplasm] => ADP [cytosol] + Ferric 2,3-dihydroxybenzoylserine [cytosol] + H+ [cytosol] + Phosphate [cytosol]. Ferric 2,3-dihydroxybenzoylserine transport via ABC system (periplasm), encoded by fepB [b0592] and fepC [b0588] and fepD [b0590] and fepG [b0589].
- Ferric 2,3-dihydroxybenzoylserine => 2,3-dihydroxybenzoylserine + Fe3+ in the cytosol. Release of Fe(III) from ferric 2,3-dihydroxybenzoylserine, no gene assigned.
- ATP [cytosol] + H2O [cytosol] + Fe(III)hydroxamate [periplasm] => ADP [cytosol] + Fe(III)hydroxamate [cytosol] + H+ [cytosol] + Phosphate [cytosol]. Ferric-dicitrate transport via ABC system (periplasm), encoded by fhuB [b0153] and fhuC [b0151] and fhuD [b0152].
- FADH2 + 2 Fe(III)hydroxamate => FAD + 2 Fe2+ + 2 Fe(III)hydoxamate, unloaded + 2 H+ in the cytosol. Fe(III)hydroxamate reductase, no gene assigned.
- Fe(III)hydoxamate, unloaded [cytosol] + H+ [periplasm] => H+ [cytosol] + Fe(III)hydoxamate, unloaded [periplasm]. Fe(III)hydroxamate unloaded secretion, no gene assigned.
- Fe(III)hydoxamate, unloaded [periplasm] + H+ [periplasm] => H+ [cytosol] + Fe(III)hydoxamate, unloaded [extracellular space]. Fe(III)hydroxamate unloaded secretion (extracellular), no gene assigned.
- Fe3+ + Fe(III)hydoxamate, unloaded => Fe(III)hydroxamate in the extracellular space. Fe(III) hydroxamate Fe-loading reaction (spontaneaous), spontaneous (no gene).
- 2 Fe(III)hydroxamate + Reduced FMN => 2 Fe2+ + 2 Fe(III)hydoxamate, unloaded + FMN + 2 H+ in the cytosol. Fe(III)hydroxamate reductase, no gene assigned.
- 2 Fe(III)hydroxamate + Reduced riboflavin => 2 Fe2+ + 2 Fe(III)hydoxamate, unloaded + 2 H+ + Riboflavin in the cytosol. Fe(III)hydroxamate reductase, no gene assigned.
- ATP [cytosol] + H2O [cytosol] + Ferrichrome [periplasm] => ADP [cytosol] + Ferrichrome [cytosol] + H+ [cytosol] + Phosphate [cytosol]. Ferrichrome transport via ABC system (periplasm) (EC 3.6.3.34), encoded by fhuB [b0153] and fhuC [b0151] and fhuD [b0152].
- FADH2 + 2 Ferrichrome => FAD + 2 Fe2+ + 2 Ferrichrome minus Fe(III) + 2 H+ in the cytosol. Ferrichrome reductase, no gene assigned.
- Ferrichrome minus Fe(III) [cytosol] + H+ [periplasm] => H+ [cytosol] + Ferrichrome minus Fe(III) [periplasm]. Ferrichrome (minus Fe) secretion (to periplasm), no gene assigned.
- Ferrichrome minus Fe(III) [periplasm] + H+ [periplasm] => H+ [cytosol] + Ferrichrome minus Fe(III) [extracellular space]. Ferrichrome (minus Fe) secretion (to extracellular), no gene assigned.
- Fe3+ + Ferrichrome minus Fe(III) => Ferrichrome in the extracellular space. Ferrichrome Fe(III)-loading reaction (spontaneous), spontaneous (no gene).
- 2 Ferrichrome + Reduced FMN => 2 Fe2+ + 2 Ferrichrome minus Fe(III) + FMN + 2 H+ in the cytosol. Ferrichrome reductase, no gene assigned.
- 2 Ferrichrome + Reduced riboflavin => 2 Fe2+ + 2 Ferrichrome minus Fe(III) + 2 H+ + Riboflavin in the cytosol. Ferrichrome reductase, no gene assigned.
- ATP [cytosol] + H2O [cytosol] + Fe-enterobactin [periplasm] => ADP [cytosol] + Fe-enterobactin [cytosol] + H+ [cytosol] + Phosphate [cytosol]. Fe-enterobactin transport via ABC system (periplasm) (EC 3.6.3.34), encoded by fepB [b0592] and fepC [b0588] and fepD [b0590] and fepG [b0589].
- Fe-enterobactin + 3 H2O => 3 2,3-dihydroxybenzoylserine + Fe3+ + 3 H+ in the cytosol. Enterochelin Esterase (Fe containing), encoded by fes [b0585].
- FADH2 + 2 Fe-enterobactin => 2 Enterochelin + FAD + 2 Fe2+ + 2 H+ in the cytosol. Fe-enterobactin reduction (Fe(III)-unloading), no gene assigned.
- Enterochelin + 3 H2O => 3 2,3-dihydroxybenzoylserine + 3 H+ in the cytosol. Enterochelin Esterase (EC 3.1.1), encoded by fes [b0585].
- 2 Fe-enterobactin + Reduced FMN => 2 Enterochelin + 2 Fe2+ + FMN + 2 H+ in the cytosol. Fe-enterobactin reduction (Fe(III)-unloading), no gene assigned.
- 2 Fe-enterobactin + Reduced riboflavin => 2 Enterochelin + 2 Fe2+ + 2 H+ + Riboflavin in the cytosol. Fe-enterobactin reduction (Fe(III)-unloading), no gene assigned.
- Enterochelin [periplasm] + H+ [periplasm] => H+ [cytosol] + Enterochelin [extracellular space]. Enterochelin transport (secretion periplasm), encoded by tolC [b3035].
- Enterochelin + Fe3+ => Fe-enterobactin in the extracellular space. Enterobactin Fe(III) binding (spontaneous), spontaneous (no gene).
- ATP [cytosol] + H2O [cytosol] + Ferroxamine [periplasm] => ADP [cytosol] + Ferroxamine [cytosol] + H+ [cytosol] + Phosphate [cytosol]. Ferroxamine transport via ABC system (periplasm), encoded by fhuB [b0153] and fhuC [b0151] and fhuD [b0152].
- FADH2 + 2 Ferroxamine => FAD + 2 Fe2+ + 2 Ferroxamine minus Fe(3) + 2 H+ in the cytosol. Ferroxamine reductase, encoded by fhuF [b4367].
- Ferroxamine minus Fe(3) [cytosol] + H+ [periplasm] => H+ [cytosol] + Ferroxamine minus Fe(3) [periplasm]. Ferroxamine (minus Fe3) secretion (to periplasm), no gene assigned.
- Ferroxamine minus Fe(3) [periplasm] + H+ [periplasm] => H+ [cytosol] + Ferroxamine minus Fe(3) [extracellular space]. Ferroxamine (minus Fe3) secretion (to extracellular), no gene assigned.
- Fe3+ + Ferroxamine minus Fe(3) => Ferroxamine in the extracellular space. Ferroxamine Fe3-loading reaction (spontaneous), spontaneous (no gene).
- 2 Ferroxamine + Reduced FMN => 2 Fe2+ + 2 Ferroxamine minus Fe(3) + FMN + 2 H+ in the cytosol. Ferroxamine reductase, encoded by fhuF [b4367].
- 2 Ferroxamine + Reduced riboflavin => 2 Fe2+ + 2 Ferroxamine minus Fe(3) + 2 H+ + Riboflavin in the cytosol. Ferroxamine reductase, encoded by fhuF [b4367].
- Hydrogen sulfide + 2 O2 => 2 H+ + Sulfate in the cytosol. Hydrogen sulfide oxidation, no gene assigned.
- ATP [cytosol] + H2O [cytosol] + Hg2+ [cytosol] => ADP [cytosol] + H+ [cytosol] + Phosphate [cytosol] + Hg2+ [periplasm]. Mercury (Hg+2) ABC transporter (periplasm), encoded by zntA [b3469].
- Hg2+ [cytosol] + H+ [periplasm] => H+ [cytosol] + Hg2+ [periplasm]. Mercury (Hg+2) transport out via proton antiport (periplasm), encoded by fieF [b3915].
- 2 H+ [cytosol] + Magnesium [periplasm] <=> Magnesium [cytosol] + 2 H+ [periplasm]. Magnesium (Mg+2) transport in/out via proton antiport (periplasm), no gene assigned.
- Magnesium [periplasm] => Magnesium [cytosol]. Magnesium (+2) transport in via diffusion, encoded by corA [b3816].
- ATP [cytosol] + H2O [cytosol] + Magnesium [periplasm] => ADP [cytosol] + H+ [cytosol] + Magnesium [cytosol] + Phosphate [cytosol]. Magnesium (Mg+2) ABC transporter (ubtake, periplasm) (EC 3.6.3.2), encoded by mgtA [b4242].
- ATP [cytosol] + H2O [cytosol] + Molybdate [periplasm] => ADP [cytosol] + H+ [cytosol] + Molybdate [cytosol] + Phosphate [cytosol]. Molybdate transport via ABC system (periplasm) (EC 3.6.3.29), encoded by (modA [b0763] and modB [b0764] and modC [b0765]) or (cysA [b2422] and cysU [b2424] and cysW [b2423] and sbp [b3917]) or (cysA [b2422] and cysP [b2425] and cysU [b2424] and cysW [b2423]).
- Nitrous oxide [periplasm] <=> Nitrous oxide [cytosol]. Nitrious oxide transport (diffusion), spontaneous (no gene).
- 2 Sodium [cytosol] + 3 H+ [periplasm] => 3 H+ [cytosol] + 2 Sodium [periplasm]. Sodium proton antiporter (H:NA is 1.5) (periplasm), encoded by nhaB [b1186].
- Sodium [cytosol] + 2 H+ [periplasm] => 2 H+ [cytosol] + Sodium [periplasm]. Sodium proton antiporter (H:NA is 2) (periplasm), encoded by nhaA [b0019].
- Sodium [cytosol] + H+ [periplasm] => H+ [cytosol] + Sodium [periplasm]. Sodium transport out via proton antiport (cytoplasm to periplasm), encoded by mdfA [b0842] or chaA [b1216].
- Ammonium [periplasm] <=> Ammonium [cytosol]. Ammonia reversible transport (periplasm), encoded by amtB [b0451] (can also be spontaneous).
- Nitric oxide [periplasm] <=> Nitric oxide [cytosol]. NO transport (diffusion), spontaneous (no gene).
- O2 [periplasm] <=> O2 [cytosol]. O2 transport via diffusion (periplasm), spontaneous (no gene).
- H+ [periplasm] + Phosphate [periplasm] <=> H+ [cytosol] + Phosphate [cytosol]. Phosphate reversible transport via symport (periplasm), encoded by pitB [b2987] or pitA [b3493].
- ATP [cytosol] + H2O [cytosol] + Phosphate [periplasm] => ADP [cytosol] + H+ [cytosol] + 2 Phosphate [cytosol]. Phosphate transport via ABC system (uptake, periplasm) (EC 3.6.3.27), encoded by pstA [b3726] and pstB [b3725] and pstC [b3727] and pstS [b3728].
- 2 H+ [periplasm] + Selenate [periplasm] => 2 H+ [cytosol] + Selenate [cytosol]. Selenate transport via proton symport (periplasm), encoded by cysA [b2422] and cysP [b2425] and cysU [b2424] and cysW [b2423].
- Menaquinol 8 + Selenate => H2O + Menaquinone 8 + Selenite in the cytosol. Selenate reductase, encoded by ynfE [b1587] and ynfF [b1588] and ynfG [b1589] and ynfH [b1590].
- 4 Reduced glutathione + 2 H+ + Selenite => Selenodiglutathione + Oxidized glutathione + 3 H2O in the cytosol. Selenate glutathione reductase, no gene assigned.
- Selenodiglutathione + H+ + NADPH => Glutathiolselenolate + Reduced glutathione + NADP+ in the cytosol. Selenate glutathione reductase II, no gene assigned.
- Glutathiolselenolate + NADPH => Reduced glutathione + NADP+ + Selenide in the cytosol. Selenate glutathione reductase III, no gene assigned.
- Arsenate + 2 Reduced glutathione => Arsenite + Oxidized glutathione + H2O in the cytosol. Arsenate reductase (EC 1.20.4.1), encoded by arsC [b3503] and grxB [b1064].
- H+ [periplasm] + Selenite [periplasm] => H+ [cytosol] + Selenite [cytosol]. Selenite transport via proton symport (periplasm), encoded by cysA [b2422] and cysP [b2425] and cysU [b2424] and cysW [b2423].
- Sulfur dioxide [periplasm] <=> Sulfur dioxide [cytosol]. SO2 transport via diffusion (periplasm), spontaneous (no gene).
- H+ [periplasm] + Sulfate [periplasm] => H+ [cytosol] + Sulfate [cytosol]. Sulfate transport in via proton symport (periplasm to cytoplasm), encoded by dauA [b1206].
- ATP [cytosol] + H2O [cytosol] + Sulfate [periplasm] => ADP [cytosol] + H+ [cytosol] + Phosphate [cytosol] + Sulfate [cytosol]. Sulfate transport via ABC system (periplasm) (EC 3.6.3.25), encoded by (cysA [b2422] and cysP [b2425] and cysU [b2424] and cysW [b2423]) or (modA [b0763] and modB [b0764] and modC [b0765]) or (cysA [b2422] and cysU [b2424] and cysW [b2423] and sbp [b3917]).
- ATP [cytosol] + H2O [cytosol] + Thiosulfate [periplasm] => ADP [cytosol] + H+ [cytosol] + Phosphate [cytosol] + Thiosulfate [cytosol]. Thiosulfate transport via ABC system (periplasm) (EC 3.6.3.25), encoded by (cysA [b2422] and cysP [b2425] and cysU [b2424] and cysW [b2423]) or (cysA [b2422] and cysU [b2424] and cysW [b2423] and sbp [b3917]).
- ATP [cytosol] + H2O [cytosol] + Tungstate [periplasm] => ADP [cytosol] + H+ [cytosol] + Phosphate [cytosol] + Tungstate [cytosol]. Tungstate transport via ABC system (periplasm) (EC 3.6.3.55), encoded by modA [b0763] and modB [b0764] and modC [b0765].
- ATP [cytosol] + Cadmium [cytosol] + H2O [cytosol] => ADP [cytosol] + H+ [cytosol] + Phosphate [cytosol] + Cadmium [periplasm]. Cadmium (Cd+2) ABC transporter (periplasm) (EC 3.6.3.3, 3.6.3.46), encoded by zntA [b3469].
- Cadmium [periplasm] => Cadmium [cytosol]. Cadmium (+2) transport in via permease (no H+), encoded by zupT [b3040].
- Cadmium [cytosol] + H+ [periplasm] => H+ [cytosol] + Cadmium [periplasm]. Cadmium (Cd+2) transport out via proton antiport (periplasm), encoded by fieF [b3915] or zitB [b0752].
- ATP [cytosol] + Co2+ [cytosol] + H2O [cytosol] => ADP [cytosol] + H+ [cytosol] + Phosphate [cytosol] + Co2+ [periplasm]. Cobalt (Co+2) ABC transporter (periplasm), encoded by zntA [b3469].
- Co2+ [periplasm] => Co2+ [cytosol]. Cobalt transport in via permease (no H+), encoded by zupT [b3040] or corA [b3816].
- Co2+ [cytosol] + H+ [periplasm] => H+ [cytosol] + Co2+ [periplasm]. Cobalt (Co+2) transport out via proton antiport (periplasm), encoded by zitB [b0752] or fieF [b3915].
- ATP [cytosol] + H2O [cytosol] + Potassium [periplasm] => ADP [cytosol] + H+ [cytosol] + Potassium [cytosol] + Phosphate [cytosol]. Potassium ABC transporter (periplasm) (EC 3.6.3.10, 3.6.3.12), encoded by (kdpA [b0698] and kdpB [b0697] and kdpC [b0696]) or (kdpA [b0698] and kdpB [b0697] and kdpC [b0696] and kdpF [b4513]).
- Potassium [cytosol] + H+ [periplasm] => H+ [cytosol] + Potassium [periplasm]. Potassium transport out via proton antiport (periplasm), encoded by chaA [b1216] or mdfA [b0842] or kefB [b3350] or kefC [b0047].
- H+ [periplasm] + Potassium [periplasm] => H+ [cytosol] + Potassium [cytosol]. Potassium transport in via proton symport (periplasm), encoded by (sapD [b1291] and trkA [b3290] and trkH [b3849]) or kch [b1250] or (sapD [b1291] and trkA [b3290] and trkG [b1363]) or kup [b3747].
- Mn2+ [cytosol] + H+ [periplasm] => H+ [cytosol] + Mn2+ [periplasm]. Manganese (Mn+2) transport out via proton antiport (periplasm), encoded by fieF [b3915] or zitB [b0752].
- Mn2+ [periplasm] => Mn2+ [cytosol]. Manganese transport in via permease (no H+), encoded by zupT [b3040].
- ATP [cytosol] + H2O [cytosol] + Nickel [cytosol] => ADP [cytosol] + H+ [cytosol] + Phosphate [cytosol] + Nickel [periplasm]. Nickle (Ni+2) ABC transporter (periplasm) (EC 3.6.3.24), encoded by zntA [b3469].
- Nickel [periplasm] => Nickel [cytosol]. Nickel (+2) transport in via permease (no H+), encoded by corA [b3816].
- Nickel [cytosol] + H+ [periplasm] => H+ [cytosol] + Nickel [periplasm]. Nickle (Ni+2) transport out via proton antiport (periplasm), encoded by fieF [b3915] or zitB [b0752].
- ATP [cytosol] + H2O [cytosol] + Nickel [periplasm] => ADP [cytosol] + H+ [cytosol] + Nickel [cytosol] + Phosphate [cytosol]. Nickel transport via ABC system (uptake, periplasm) (EC 3.6.3.24), encoded by (nikA [b3476] and nikB [b3477] and nikC [b3478] and nikD [b3479] and nikE [b3480]) or mgtA [b4242].
- H+ [periplasm] + Nitrite [periplasm] <=> H+ [cytosol] + Nitrite [cytosol]. Nitrite transport in via proton symport, reversible (periplasm), encoded by nirC [b3367] or narK [b1223].
- Nitrite [cytosol] + Nitrate [periplasm] => Nitrate [cytosol] + Nitrite [periplasm]. Nitrate transport in via nitrite antiport (periplasm), encoded by narK [b1223] or narU [b1469].
- ATP [cytosol] + H2O [cytosol] + Zinc [cytosol] => ADP [cytosol] + H+ [cytosol] + Phosphate [cytosol] + Zinc [periplasm]. Zinc (Zn+2) ABC transporter, efflux (periplasm) (EC 3.6.3.5), encoded by zntA [b3469].
- Zinc [periplasm] => Zinc [cytosol]. Zinc transport in via permease (no H+), encoded by zupT [b3040].
- Zinc [cytosol] + H+ [periplasm] => H+ [cytosol] + Zinc [periplasm]. Zinc (Zn+2) transport out via proton antiport (periplasm), encoded by fieF [b3915] or zitB [b0752].
- ATP [cytosol] + H2O [cytosol] + Zinc [periplasm] => ADP [cytosol] + H+ [cytosol] + Phosphate [cytosol] + Zinc [cytosol]. Zinc (Zn+2) transport via ABC system (periplasm) (EC 3.6.3.5), encoded by znuA [b1857] and znuB [b1859] and znuC [b1858].

Genes: cusC, cusF, cusB, cusA, arsC, grxB, chaA, yrbG, zntA, fieF, zitB, zupT, clcA, clcB, corA, cueO, copA, pspE, fes, ssuD, feoB, mntH, fecB, fecC, fecD, fecE, fepB, fepC, fepD, fepG, fhuB, fhuC, fhuD, tolC, fhuF, kdpA, kdpB, kdpC, kdpF, sapD, trkA, trkH, kch, trkG, kup, mdfA, kefB, kefC, mgtA, modA, modB, modC, cysA, cysU, cysW, sbp, cysP, nhaB, nhaA, amtB, nikA, nikB, nikC, nikD, nikE, nirC, narK, narU, pitB, pitA, pstA, pstB, pstC, pstS, ynfE, ynfF, ynfG, ynfH, dauA, znuA, znuB, znuC